91891.57 (emmamglass/PATHGENN): Biotin metabolism
Organism: Legionella pneumophila subsp. pneumophila
7 reactions and 11 genes.
The model file names no subsystems; reactions are grouped by the subsystem or pathway that their identifiers have in BiGG, VMH, KEGG or MetaCyc, so a group may be only a fragment of its pathway.
The model names genes by KEGG entries, such as lph:LPV_1600. These are probably homologs, not this organism's own genes.

1. Pimelyl-[Acyl-Carrier Protein] Methyl Ester Hydrolase (rxn16573_c), EC 3.1.1.85
   O-[S-(6-methoxycarbonylhexanoyl)pantetheine-4'-phosphoryl]-L-serine(1-) residue + H2O <=> 7-Hydroxy-7-oxoheptanoyl-[acyl-carrier protein] + Methanol  (cytosol)
   Genes: lph:LPV_1600

2. S-Adenosyl-L-Methionine:Malonyl-Coa O-Methyltransferase (rxn16385_c), EC 2.1.1.197
   S-Adenosyl-L-methionine + Malonyl-CoA <=> Malonyl-CoA methyl ester + S-Adenosyl-homocysteine  (cytosol)
   Genes: acre:ACRYA_0059 or gpb:HDN1F_04120 or lpn:lpg2331

3. 6-Carboxyhexanoyl-Coa:L-Alanine C-Carboxyhexanoyltransferase (Decarboxylating) (rxn02297_c), EC 2.3.1.47
   Pimeloyl-CoA + L-Alanine + H+ <=> 8-Amino-7-oxononanoate + CoA + CO2  (cytosol)
   Genes: bmar:HF888_14295 or lph:LPV_1599

4. 7,8-diaminonanoate transaminase (rxn27779_c), EC 2.6.1.62
   8-Amino-7-oxononanoate + S-Adenosyl-L-methionine <=> 7-8-Diaminononanoate + S-Adenosyl-4-methylthio-2-oxobutanoate  (cytosol)
   Genes: lpe:lp12_1409

5. 7,8-Diaminononanoate:carbon-dioxide cyclo-ligase (rxn27785_c), EC 6.3.3.3
   ATP + CO2 + 7-8-Diaminononanoate => Dethiobiotin + ADP + Phosphate + 3 H+  (cytosol)
   Genes: lph:LPV_1601 or sgl:SG1466

6. Biotin:CoA ligase (AMP-forming) (rxn00792_c), EC 6.2.1.11, 6.3.4.10, 6.3.4.11
   BIOT + ATP => Biotinyl-5-AMP + PPi  (cytosol)
   Genes: lpn:lpg0783 or thi:THI_0754

7. Biotinyl-5'-AMP:apo-[carboxylase] ligase (AMP-forming) (rxn06864_c), EC 6.3.4.10, 6.3.4.11, 6.3.4.15
   Apo-[carboxylase] + Biotinyl-5-AMP <=> AMP + 2 H+ + Holo-[carboxylase]  (cytosol)
   Genes: lpn:lpg0783 or thi:THI_0754

Genes: lpe:lp12_1409, lph:LPV_1600, lph:LPV_1601, sgl:SG1466, acre:ACRYA_0059, gpb:HDN1F_04120, lpn:lpg2331, bmar:HF888_14295, lph:LPV_1599, lpn:lpg0783, thi:THI_0754